beta-Alanine metabolism in Staphylococcus aureus subsp. aureus JH9
Subsystem of 359786.13 (emmamglass/PATHGENN), a genome-scale metabolic model of Staphylococcus aureus subsp. aureus JH9. It holds 6 reactions and 7 genes.
The model file names no subsystems; reactions are grouped by the subsystem or pathway that their identifiers have in BiGG, VMH, KEGG or MetaCyc, so a group may be only a fragment of its pathway.
Gene identifiers with a prefix, such as dex:HWD60_13890, appear to be sequence matches in KEGG and can belong to other species.

1. 3-Hydroxypropionyl-CoA hydro-lyase (rxn32064_c), EC 4.2.1.116, 4.2.1.17
   3-Hydroxypropanoyl-CoA <-> H2O + Acrylyl-CoA  (cytosol)
   Genes: dex:HWD60_13890

2. 3-aminopropanal:NAD+ oxidoreductase (rxn31895_c), EC 1.2.1.-, 1.2.1.19, 1.2.1.3
   3-Aminopropanal + H2O + NAD <-> beta-Alanine + NADH + 2 H+  (cytosol)
   Genes: sau:SA1924 or sah:SaurJH1_2010 or sau:SA0162

3. Pantoate:Beta-Alanine Ligase (Amp-Forming) (rxn35352_c), EC 6.3.2.1
   Pantoate + ATP + beta-Alanine -> PPi + AMP + 2 H+ + PAN  (cytosol)
   Genes: sau:SA2391

4. 3-Aminopropanoate:2-oxoglutarate aminotransferase (rxn28267_c), EC 2.6.1.19, 2.6.1.55
   2-Oxoglutarate + beta-Alanine <-> L-Glutamate + 3-Oxopropanoate  (cytosol)
   Genes: sau:SA2397

5. 3-Oxopropanoate:NADP+ oxidoreductase (rxn01173_c), EC 1.2.1.15
   H2O + NADP + 3-Oxopropanoate -> NADPH + 2 H+ + Malonate  (cytosol)

6. L-Aspartate 1-Carboxy-Lyase (Beta-Alanine-Forming) (rxn00346_c), EC 4.1.1.11, 4.1.1.15
   L-Aspartate + H+ -> beta-Alanine + CO2  (cytosol)
   Genes: sah:SaurJH1_2673